Reactions with no subsystem in an organism or community that the file does not name (part 1 of 2)
Subsystem of Model Exported from COBRA Toolbox (emilpaulitz/PCM), a genome-scale metabolic model of an organism or community that the file does not name. It holds 251 reactions and 431 genes.

reaction | equation | compartment | EC | gene rule | PMID
(S)-malate:NADP+ oxidoreductase | NADP+ + Malate ⇌ NADPH + Oxaloacetate + H+, proton | chloroplast | 1.1.1.82 | ATTanz_1_5G57870 | -
L-arogenate:2-oxoglutarate aminotransferase | Oxaloacetate + Arogenate ⇌ Aspartate + Prephenate | chloroplast | 2.6.1.57, 2.6.1.78 | At2g22250 | -
IMP_L-Aspartate ligase | Guanosine triphosphate + Aspartate + Inosine 5-Monophosphate → Orthophosphate + Guanosine diphosphate + 2 H+, proton + adenylo-succinate | chloroplast | 6.3.4.4 | ATTanz_1_3G53090 | -
glutathione:NAD+ oxidoreductase | NAD+ + 2 Glutathione ⇌ NADH + H+, proton + Glutathione disulfide | chloroplast | 1.8.1.7 | ATTanz_1_3G50320 | -
glutathione:NADP+ oxidoreductase | NADPH + H+, proton + Glutathione disulfide → NADP+ + 2 Glutathione | chloroplast | 1.8.1.7 | ATTanz_1_3G50320 | -
APS reductase | 2 Glutathione + Adenosine 5-phosphosulfate → Adenosine 5-monophosphate + 2 H+, proton + Sulfite + Glutathione disulfide | chloroplast | 1.8.4.9 | ATTanz_1_1G54450 or ATTanz_1_4G14750 or ATTanz_1_4G29120 | -
ATP:AMP phosphotransferase | Adenosine 5-triphosphate + Adenosine 5-monophosphate ⇌ 2 Adenosine 5-diphosphate | chloroplast | 2.7.4.3 | ATTanz_1_5G36430 | -
ATP:IDP phosphotransferase | Adenosine 5-triphosphate + H+, proton + IDP ⇌ Adenosine 5-diphosphate + ITP | chloroplast | 2.7.4.6 | ATTanz_1_5G62780 | -
ATP:carbamate phosphotransferase | Adenosine 5-triphosphate + Carbamate ⇌ Adenosine 5-diphosphate + H+, proton + Carbamoyl phosphate | chloroplast | 6.3.5.5 | ATTanz_1_1G36510 or ATTanz_1_3G36820 | -
ATP:3-phospho-D-glycerate 1-phosphotransferase | Adenosine 5-triphosphate + 3-Phosphoglycerate ⇌ Adenosine 5-diphosphate + 3-Phospho-D-glyceroyl phosphate | chloroplast | 2.7.2.3 | ATTanz_1_1G50360 or ATTanz_1_3G21580 | -
ATP:UMP phosphotransferase | Adenosine 5-triphosphate + Uridine 5-phosphate ⇌ Adenosine 5-diphosphate + Uridine diphosphate | chloroplast | 2.7.4.14, 2.7.4.22 | At3g18680 | -
ATP:dTDP phosphotransferase | Adenosine 5-triphosphate + H+, proton + dTDP ⇌ Adenosine 5-diphosphate + dTTP | chloroplast | 2.7.4.6 | At4g11010 or At5g63310 or At4g23900 | -
ATP:dCDP phosphotransferase | Adenosine 5-triphosphate + H+, proton + dCDP ⇌ Adenosine 5-diphosphate + dCTP | chloroplast | 2.7.4.6 | At4g11010 or At5g63310 or At4g23900 | -
ATP:dUDP phosphotransferase | Adenosine 5-triphosphate + dUDP ⇌ Adenosine 5-diphosphate + dUTP | chloroplast | 2.7.4.6 | At4g11010 or At5g63310 or At4g23900 | -
ATP:GMP phosphotransferase | Adenosine 5-triphosphate + GMP ⇌ Adenosine 5-diphosphate + Guanosine diphosphate + 2 H+, proton | chloroplast | 2.7.4.8 | At3g06200 | -
ATP:CMP phosphotransferase | Adenosine 5-triphosphate + Cytidine 5-monophosphate ⇌ Adenosine 5-diphosphate + CDP | chloroplast | 2.7.4.14, 2.7.4.25 | A0A699GDF5 | -
ADP-glucose:D-fructose 2-alpha-D-glucosyltransferase | Adenosine 5-diphosphate + H+, proton + Sucrose ⇌ ADP-Glucose + D-Fructose | chloroplast | 2.4.1.13 | At5g49190 | -
2'-deoxyadenosine 5'-diphosphate:oxidized-thioredoxin 2'-oxidoreductase | Adenosine 5-diphosphate + Thioredoxin → H2O, water + dADP + Thioredoxin disulfide | chloroplast | 1.17.4.1 | - | -
D-Fructose-1,6-bisphosphate 1-phosphohydrolase | H2O, water + Fructose 1,6-bisphosphate → Orthophosphate + 2 H+, proton + D-Fructose 6-phosphate | chloroplast | 3.1.3.11 | ATTanz_1_3G49720 | -
GTP:pyruvate 2-O-phosphotransferase | Guanosine diphosphate + Phosphoenolpyruvate + H+, proton → Pyruvate + Guanosine triphosphate | chloroplast | 2.7.1.40 | (ATTanz_1_1G38840 and ATTanz_1_3G32170) or (ATTanz_1_3G32170 and ATTanz_1_5G52670) | -
pyruvate:[dihydrolipoyllysine-residue acetyltransferase]-lipoyllysine 2-oxidoreductase (decarboxylating, acceptor-acetylating) | Pyruvate + H+, proton + (R)-N6-lipoyl-L-lysyl-[protein] → CO2, carbon dioxide + (R)-N6-(S8-acetyldihydrolipoyl)-L-lysine residue | chloroplast | 1.2.4.1 | ATTanz_1_1G10090 or ATTanz_1_1G36730 or ATTanz_1_2G33890 | -
prephenate hydro-lyase (decarboxylating; phenylpyruvate-forming) | H+, proton + Prephenate ⇌ H2O, water + CO2, carbon dioxide + Phenylpyruvate | chloroplast | 4.2.1.91, 4.2.1.51 | ATTanz_1_2G27440 or ATTanz_1_3G16890 or ATTanz_1_5G29320 | -
IMP 1,2-hydrolase (decyclizing) | H2O, water + Inosine 5-Monophosphate ⇌ 5-Formamidoimidazole-4-carboxamide ribotide | chloroplast | 3.5.4.10 | ATTanz_1_2G34320 | -
Phosphoenolpyruvate:D-erythrose-4-phosphate C-(1-carboxyvinyl)transferase (phosphate hydrolysing, 2-carboxy-2-oxoethyl-forming) | H2O, water + Phosphoenolpyruvate + Erythrose 4-phosphate ⇌ Orthophosphate + 3-Deoxy-D-arabino-heptulosonate-7-phosphate | chloroplast | 2.5.1.54 | ATTanz_1_1G30640 or ATTanz_1_4G40600 or ATTanz_1_4G47080 | -
2-Dehydro-3-deoxy-D-arabino-heptonate 7-phosphate phosphate-lyase (cyclyzing) | 3-Deoxy-D-arabino-heptulosonate-7-phosphate → Orthophosphate + 3-Dehydroquinate | chloroplast | 4.2.3.4 | ATTanz_1_5G65610 | -
3-dehydroquinate hydro-lyase | 3-Dehydroquinate ⇌ H2O, water + 3-Dehydroshikimate | chloroplast | 4.2.1.10 | ATTanz_1_3G15550 | -
Sedoheptulose 1,7-bisphosphate 1-phosphohydrolase | H2O, water + Sedoheptulose 1,7-bisphosphate → Orthophosphate + Sedoheptulose 7-phosphate | chloroplast | 3.1.3.11, 3.1.3.37 | ATTanz_1_3G51430 | -
ATP:Sedoheptulose 7-phosphate 1-phosphotransferase | Adenosine 5-triphosphate + Sedoheptulose 7-phosphate → Adenosine 5-diphosphate + H+, proton + Sedoheptulose 1,7-bisphosphate | chloroplast | 2.7.1.11 | ATTanz_1_2G22440 or ATTanz_1_5G61120 | -
ADP:D-ribose-5-phosphate adenylyltransferase | Adenosine 5-diphosphate + 3 H+, proton + D-Ribose 5-phosphate → Orthophosphate + ADP-ribose | chloroplast | 2.7.7.35 | unknown gene | -
ADP-ribose ribophosphohydrolase | H2O, water + ADP-ribose → Adenosine 5-monophosphate + 4 H+, proton + D-Ribose 5-phosphate | chloroplast | 3.6.1.13, 3.6.1.21, 3.6.1.53 | At2g42070 or At4g11980 | -
AMP:diphosphate phospho-D-ribosyltransferase | Diphosphate, Pyrophosphate + Adenosine 5-monophosphate ⇌ 5-Phosphoribosyl 1-pyrophosphate + Adenine | chloroplast | 2.4.2.7 | At1g27450 | -
1-(5-phospho-D-ribosyl)-ATP:diphosphate phospho-alpha-D-ribosyl-transferase | Diphosphate, Pyrophosphate + 1-(5-Phospho-D-ribosyl)-ATP ⇌ Adenosine 5-triphosphate + 6 H+, proton + 5-Phosphoribosyl 1-pyrophosphate | chloroplast | 2.4.2.17 | ATTanz_1_1G18620 | -
ATP:UDP phosphotransferase | Adenosine 5-triphosphate + Uridine diphosphate → Adenosine 5-diphosphate + Uridine triphosphate | chloroplast | 2.7.4.6 | ATTanz_1_5G62780 | -
UTP:D-fructose-6-phosphate 1-phosphotransferase | Uridine triphosphate + H+, proton + D-Fructose 6-phosphate → Uridine diphosphate + Fructose 1,6-bisphosphate | chloroplast | 2.7.1.11 | ATTanz_1_2G22440 or ATTanz_1_5G61120 | -
UTP:pyruvate 2-O-phosphotransferase | Uridine diphosphate + Phosphoenolpyruvate + H+, proton → Pyruvate + Uridine triphosphate | chloroplast | 2.7.1.40 | (ATTanz_1_1G38840 and ATTanz_1_3G32170) or (ATTanz_1_3G32170 and ATTanz_1_5G52670) | -
2-Acetolactate pyruvate-lyase (carboxylating) | ThPP, Thiamine pyrophosphate + 2-Acetolactate ⇌ Pyruvate + 2-(alpha-Hydroxyethyl)thiamine diphosphate | chloroplast | 2.2.1.6 | ATTanz_1_3G44440 | -
AL synthase | Pyruvate + ThPP, Thiamine pyrophosphate + H+, proton → CO2, carbon dioxide + 2-(alpha-Hydroxyethyl)thiamine diphosphate | chloroplast | 2.2.1.6, 1.2.4.1 | ATTanz_1_3G44440 | -
(S)-2-Aceto-2-hydroxybutanoate pyruvate-lyase (carboxylating) | H+, proton + 2-Oxobutanoate + 2-(alpha-Hydroxyethyl)thiamine diphosphate ⇌ ThPP, Thiamine pyrophosphate + (S)-2-Aceto-2-hydroxybutanoate | chloroplast | 2.2.1.6 | ATTanz_1_3G44440 | -
1-(5-phospho-D-ribosyl)-5-amino-4-imidazolecarboxylate carboxy-lyase | H+, proton + 5-amino-1-(5-phosphonato-D-ribosyl)imidazolium-4-carboxylate ⇌ CO2, carbon dioxide + 5-Aminoimidazole ribonucleotide | chloroplast | 4.1.1.21 | ATTanz_1_2G36880 | -
carbonate hydro-lyase (carbon-dioxide-forming) | H+, proton + Bicarbonate ⇌ H2O, water + CO2, carbon dioxide | chloroplast | 4.2.1.1 | ATTanz_1_3G10560 | -
L-histidinol-phosphate phosphohydrolase | H2O, water + L-Histidinol phosphate → Orthophosphate + 2 H+, proton + L-histidinol | chloroplast | 3.1.3.15 | - | -
CTP:pyruvate 2-O-phosphotransferase | Phosphoenolpyruvate + H+, proton + CDP → Pyruvate + Cytidine triphosphate | chloroplast | 2.7.1.40 | (ATTanz_1_1G38840 and ATTanz_1_3G32170) or (ATTanz_1_3G32170 and ATTanz_1_5G52670) | -
Tetrahydrodipicolinate synthase | Pyruvate + Aspartate 4-semialdehyde → H2O, water + H+, proton + (2S,4S)-4-Hydroxy-2,3,4,5-tetrahydrodipicolinate | chloroplast | 4.3.3.7 | ATTanz_1_2G44640 | -
Phosphoribosyl-ATP pyrophosphohydrolase | H2O, water + 1-(5-Phospho-D-ribosyl)-ATP → Diphosphate, Pyrophosphate + 3 H+, proton + Phosphoribosyl-AMP | chloroplast | 3.6.1.31 | - | -
N-(5-Phospho-D-ribosyl)anthranilate:pyrophosphate phosphoribosyl-transferase | Diphosphate, Pyrophosphate + N-(5-Phospho-D-ribosyl)anthranilate ⇌ Anthranilate + 5-Phosphoribosyl 1-pyrophosphate | chloroplast | 2.4.2.18 | ATTanz_1_5G25560 | -
quinolinic acid phosphoribosyltransferase | 2 H+, proton + 5-Phosphoribosyl 1-pyrophosphate + quinolinate → CO2, carbon dioxide + Diphosphate, Pyrophosphate + Nicotinic acid ribonucleotide | chloroplast | 2.4.2.19 | - | -
inorganic PPiase | H2O, water + Diphosphate, Pyrophosphate → 2 Orthophosphate + H+, proton | chloroplast | 3.6.1.1 | ATTanz_1_5G17810 | -
ITP:pyruvate 2-O-phosphotransferase | Phosphoenolpyruvate + 2 H+, proton + IDP → Pyruvate + ITP | chloroplast | 2.7.1.40 | (ATTanz_1_1G38840 and ATTanz_1_3G32170) or (ATTanz_1_3G32170 and ATTanz_1_5G52670) | -
1-deoxy-D-xylulose-5-phosphate_synthase | Pyruvate + H+, proton + Glyceraldehyde 3-phosphate → CO2, carbon dioxide + 1-Deoxy-D-xylulose_5-phosphate | chloroplast | 2.2.1.7 | ATTanz_1_3G30720 or ATTanz_1_4G22940 | -
1-deoxy-D-xylulose-5-phosphate_isomeroreductase | NADP+ + 2-C-Methyl-D-erythritol_4-phosphate ⇌ NADPH + H+, proton + 1-Deoxy-D-xylulose_5-phosphate | chloroplast | 1.1.1.267 | ATTanz_1_5G62260 | -
CTP:D-fructose-6-phosphate 1-phosphotransferase | Cytidine triphosphate + H+, proton + D-Fructose 6-phosphate → CDP + Fructose 1,6-bisphosphate | chloroplast | 2.7.1.11 | ATTanz_1_2G22440 or ATTanz_1_5G61120 | -
ATP:CDP phosphotransferase | Adenosine 5-triphosphate + CDP → Adenosine 5-diphosphate + Cytidine triphosphate | chloroplast | 2.7.4.6 | ATTanz_1_5G62780 | -
2-C-methyl-D-erythritol 4-phosphate cytidylyltransferase | Cytidine triphosphate + H+, proton + 2-C-Methyl-D-erythritol_4-phosphate ⇌ Diphosphate, Pyrophosphate + 4-Cytidine_5-diphospho-2-C-methyl-D-erythritol | chloroplast | 2.7.7.60 | ATTanz_1_2G11700 | -
geranylgeranyl pyrophosphate synthetase d0 | [PR0101] Isopentenyl_diphosphate + [PR010301] trans_trans-Farnesyl_diphosphate ⇌ Diphosphate, Pyrophosphate + Geranylgeranyl_diphosphate | chloroplast | 2.5.1.29 | At1g17050 or At1g78510 or ATTanz_1_2G18870 or ATTanz_1_4G43900 or ATTanz_1_3G23550 or ATTanz_1_3G23600 or ATTanz_1_3G38380 or ATTanz_1_3G23550 or ATTanz_1_3G23600 or ATTanz_1_3G38380 or ATTanz_1_3G23550 or ATTanz_1_3G23600 or ATTanz_1_3G38380 or ATTanz_1_3G23550 or ATTanz_1_3G23600 or ATTanz_1_3G38380 or ATTanz_1_3G23550 or ATTanz_1_3G23600 or ATTanz_1_3G38380 or ATTanz_1_2G18870 or ATTanz_1_4G43900 or (ATTanz_1_4G45580 and (ATTanz_1_2G18870 or ATTanz_1_4G43900)) | -
rxn12008 | Diphosphate, Pyrophosphate + all-trans-Octaprenyl diphosphate → [PR0101] Isopentenyl_diphosphate + all-trans-Heptaprenyl diphosphate | chloroplast | 2.5.1.- | At4g36810 or At1g78510 or At3g14530 or At2g18620 or At3g29430 or At3g14550 or At1g22940 or At3g14510 or At3g32040 | -
isopentenyl-diphosphate Delta3-Delta2-isomerase | [PR0101] Isopentenyl_diphosphate ⇌ Dimethylallyl_diphosphate | chloroplast | 5.3.3.2 | ATTanz_1_3G11860 or ATTanz_1_5G24050 | -
dimethylallyltranstransferase_d0 | [PR0101] Isopentenyl_diphosphate + Dimethylallyl_diphosphate → Diphosphate, Pyrophosphate + Geranyl_diphosphate | chloroplast | 2.5.1.1 | - | -
UMP:diphosphate phospho-alpha-D-ribosyltransferase | Diphosphate, Pyrophosphate + Uridine 5-phosphate ⇌ Uracil + 5-Phosphoribosyl 1-pyrophosphate | chloroplast | 2.4.2.9 | At3g53900 | -
5,6-Dihydrouracil:NADP+ oxidoreductase | NADP+ + 5,6-Dihydrouracil ⇌ NADPH + H+, proton + Uracil | chloroplast | 1.3.1.2 | At3g17810 | -
D-glyceraldehyde-3-phosphate:NAD+ oxidoreductase (phosphorylating) | NAD+ + Orthophosphate + Glyceraldehyde 3-phosphate ⇌ NADH + H+, proton + 3-Phospho-D-glyceroyl phosphate | chloroplast | 1.2.1.12, 1.2.1.59 | ATTanz_1_1G24980 or ATTanz_1_1G71110 | -
D-glyceraldehyde-3-phosphate:NADP+ oxidoreductase (phosphorylating) | NADPH + H+, proton + 3-Phospho-D-glyceroyl phosphate → NADP+ + Orthophosphate + Glyceraldehyde 3-phosphate | chloroplast | 1.2.1.13, 1.2.1.59 | ((ATTanz_1_1G21740 or ATTanz_1_3G35630) and (ATTanz_1_1G41810 or ATTanz_1_3G35630)) or ((ATTanz_1_1G41810 or ATTanz_1_3G35630) and (ATTanz_1_1G21740 or ATTanz_1_3G35630)) | -
D-Fructose 6-phosphate:D-glyceraldehyde-3-phosphate glycolaldehyde transferase | D-Fructose 6-phosphate + Glyceraldehyde 3-phosphate ⇌ 2 H+, proton + Xylulose 5-phosphate + Erythrose 4-phosphate | chloroplast | 2.2.1.1 | ATTanz_1_2G44510 or ATTanz_1_3G56040 | -
D-fructose-1,6-bisphosphate D-glyceraldehyde-3-phosphate-lyase (glycerone-phosphate-forming) | Fructose 1,6-bisphosphate ⇌ 4 H+, proton + Dihydroxyacetone phosphate + Glyceraldehyde 3-phosphate | chloroplast | 4.1.2.13 | ATTanz_1_2G10470 or ATTanz_1_2G21500 or ATTanz_1_4G46070 | -
dATP:pyruvate 2-O-phosphotransferase | Phosphoenolpyruvate + H+, proton + dADP → Pyruvate + dATP | chloroplast | 2.7.1.40 | (ATTanz_1_1G38840 and ATTanz_1_3G32170) or (ATTanz_1_3G32170 and ATTanz_1_5G52670) | -
D-alanine:2-oxoglutarate aminotransferase | alpha-Ketoglutarate, 2-Oxoglutarate + H+, proton + D-Alanine ⇌ Pyruvate + D-Glutamate | chloroplast | 2.6.1.21 | At5g57850 | -
pyruvate:carbon-dioxide ligase (ADP-forming) | Adenosine 5-triphosphate + Pyruvate + Bicarbonate → Adenosine 5-diphosphate + Orthophosphate + Oxaloacetate + H+, proton | chloroplast | 6.4.1.1 | Potri.010G183200 or Potri.008G074100 | -
phosphate:oxaloacetate carboxy-lyase (adding phosphate;phosphoenolpyruvate-forming) | Orthophosphate + Oxaloacetate + H+, proton → H2O, water + CO2, carbon dioxide + Phosphoenolpyruvate | chloroplast | 4.1.1.31 | - | -
1-(5-phospho-D-ribosyl)-AMP 1,6-hydrolase | H2O, water + Phosphoribosyl-AMP → 5-(5-Phospho-D-ribosylaminoformimino)-1-(5-phosphoribosyl)-imidazole-4-carboxamide | chloroplast | 3.5.4.19 | - | -
N-(5'-phospho-D-ribosylformimino)-5-amino-1- (5''-phospho-D-ribosyl)-4-imidazolecarboxamide ketol-isomerase; | 5-(5-Phospho-D-ribosylaminoformimino)-1-(5-phosphoribosyl)-imidazole-4-carboxamide → N-(5'-Phospho-D-1'-ribulosylformimino)-5-amino-1-(5''-phospho-D-ribosyl)-4-imidazolecarboxamide | chloroplast | 5.3.1.16 | - | -
5-[(5-phospho-1-deoxy-D-ribulos-1-ylamino)methylideneamino]-1-(5-phospho-beta-D-ribosyl)imidazole-4-carboxamide D-erythro-1-(imidazol-4-yl)glycerol 3-phosphate-lyase (L-glutamine-hydrolysing; 5-amino-1-(5-phospho-beta-D-ribosyl)imidazole-4-carboxamide-forming) | Glutamine + N-(5'-Phospho-D-1'-ribulosylformimino)-5-amino-1-(5''-phospho-D-ribosyl)-4-imidazolecarboxamide → Glutamate + 3 H+, proton + D-erythro-1-(Imidazol-4-yl)glycerol 3-phosphate + 5-amino-1-(5-phospho-D-ribosyl)imidazole-4-carboxamide | chloroplast | 4.3.2.10 | ATTanz_1_4G33990 | -
L-glutamate:L-cysteine gamma-ligase (ADP-forming) | Adenosine 5-triphosphate + Glutamate + Cysteine → Adenosine 5-diphosphate + Orthophosphate + gamma-L-Glutamyl-L-cysteine | chloroplast | 6.3.2.2 | ATTanz_1_4G30140 | -
gamma-L-glutamyl-L-cysteine:glycine ligase (ADP-forming) | Adenosine 5-triphosphate + Glycine + gamma-L-Glutamyl-L-cysteine → Adenosine 5-diphosphate + Orthophosphate + Glutathione + 2 H+, proton | chloroplast | 6.3.2.3 | At5g27380 | -
glutathione:hydrogen-peroxide oxidoreductase | Hydrogen peroxide + 2 Glutathione → 2 H2O, water + Glutathione disulfide | chloroplast | 1.11.1.9 | At4g31870 | -
RuBisCO | H2O, water + CO2, carbon dioxide + Ribulose 1,5-bisphosphate → 2 H+, proton + 2 3-Phosphoglycerate + rubisco carboxylation/oxygenation constraint | chloroplast | 4.1.1.39 | ((ATTanz_1_CG10680 or ATTanz_1_CG10790 or ATTanz_1_CG10880 or ATTanz_1_CG10980) and (ATTanz_1_1G59290 or ATTanz_1_5G38820 or ATTanz_1_5G38830 or ATTanz_1_5G38840)) or ((ATTanz_1_CG10680 or ATTanz_1_CG10790 or ATTanz_1_CG10880 or ATTanz_1_CG10980) and (ATTanz_1_1G59290 or ATTanz_1_5G38820 or ATTanz_1_5G38830 or ATTanz_1_5G38840)) or ((ATTanz_1_CG10680 or ATTanz_1_CG10790 or ATTanz_1_CG10880 or ATTanz_1_CG10980) and (ATTanz_1_1G59290 or ATTanz_1_5G38820 or ATTanz_1_5G38830 or ATTanz_1_5G38840)) or ((ATTanz_1_CG10680 or ATTanz_1_CG10790 or ATTanz_1_CG10880 or ATTanz_1_CG10980) and (ATTanz_1_1G59290 or ATTanz_1_5G38820 or ATTanz_1_5G38830 or ATTanz_1_5G38840)) | -
geranylgeranyl reductase | 3 NADPH + 3 H+, proton + Geranylgeranyl_diphosphate → 3 NADP+ + [PR010401] Phytyl_diphosphate | chloroplast | 1.3.1.83 | ATTanz_1_1G66360 | -
(1S,2R)-1-C-(indol-3-yl)glycerol 3-phosphate D-glyceraldehyde-3-phosphate-lyase | Indoleglycerol phosphate ⇌ 2 H+, proton + Glyceraldehyde 3-phosphate + Indole | chloroplast | 4.2.1.20, 4.1.2.8 | (ATTanz_1_3G50300 and (ATTanz_1_4G34190 or ATTanz_1_4G34220 or ATTanz_1_4G34280 or ATTanz_1_4G34300 or ATTanz_1_5G54510)) or (ATTanz_1_3G50300 and (ATTanz_1_4G34190 or ATTanz_1_4G34220 or ATTanz_1_4G34300 or ATTanz_1_5G54510)) | -
shikimate:NADP+ 3-oxidoreductase | NADPH + H+, proton + 3-Dehydroshikimate → NADP+ + Shikimate | chloroplast | 1.1.1.25, 1.1.1.282 | ATTanz_1_3G15550 | -
SA kinase | Adenosine 5-triphosphate + Shikimate → Adenosine 5-diphosphate + H+, proton + Shikimate 3-phosphate | chloroplast | 2.7.1.71 | - | -
5-Amino-2-oxopentanoate:2-oxoglutarate aminotransferase | alpha-Ketoglutarate, 2-Oxoglutarate + H+, proton + L-Histidinol phosphate ⇌ Glutamate + 3-(Imidazol-4-yl)-2-oxopropyl phosphate | chloroplast | 2.6.1.9 | ATTanz_1_1G63860 or ATTanz_1_4G27800 or ATTanz_1_5G18530 | -
L-arogenate:2-oxoglutarate aminotransferase | alpha-Ketoglutarate, 2-Oxoglutarate + Arogenate ⇌ Glutamate + Prephenate | chloroplast | 2.6.1.79 | ATTanz_1_2G22260 | -
Gln synthetase | Adenosine 5-triphosphate + Ammonia + Glutamate → Adenosine 5-diphosphate + Orthophosphate + Glutamine + H+, proton | chloroplast | 6.3.1.2 | ATTanz_1_5G36720 | -
Chorismate pyruvate-lyase (amino-accepting) | Glutamine + Chorismate → Pyruvate + Glutamate + H+, proton + Anthranilate | chloroplast | 4.1.3.27 | (At1g24807 and ATTanz_1_2G29160 and At3g55870 and At5g57890) or (At1g24909 and ATTanz_1_2G29160 and At3g55870 and At5g57890) or (At1g25220 and ATTanz_1_2G29160 and At3g55870 and At5g57890) or (At1g24807 and ATTanz_1_2G29160 and At5g05730 and At5g57890) or (At1g24909 and ATTanz_1_2G29160 and At5g05730 and At5g57890) or (At1g25220 and ATTanz_1_2G29160 and At5g05730 and At5g57890) | -
DAP aminotransferase | H2O, water + Glutamate + H+, proton + 2,3,4,5-Tetrahydrodipicolinate → alpha-Ketoglutarate, 2-Oxoglutarate + Diaminopimelate | chloroplast | 2.6.1.83 | ATTanz_1_4G40790 | -
L-glutamate:ferredoxin oxidoreductase (deaminating) | Ammonia + alpha-Ketoglutarate, 2-Oxoglutarate + 2 H+, proton + 2 Reduced ferredoxin → H2O, water + Glutamate + 2 Oxidized ferredoxin | chloroplast | 1.4.7.1 | ATTanz_1_2G40430 or ATTanz_1_5G13010 or ATTanz_1_5G53180 | -
adenosine-3',5'-bisphosphate 3'-phosphohydrolase | H2O, water + Adenosine 3',5'-bisphosphate → Orthophosphate + Adenosine 5-monophosphate | chloroplast | 3.1.3.7, 3.1.3.97 | - | -
AMP,sulfite:thioredoxin-disulfide oxidoreductase (adenosine-5'-phosphosulfate-forming) | Adenosine 5-monophosphate + 2 H+, proton + Sulfite + Thioredoxin disulfide → Adenosine 5-phosphosulfate + Thioredoxin | chloroplast | 1.8.4.10 | A0A1S3AZP0 | -
ATP:adenylylsulfate 3'-phosphotransferase | Adenosine 5-triphosphate + 3 H+, proton + Adenosine 5-phosphosulfate → Adenosine 5-diphosphate + 3'-Phosphoadenylyl sulfate | chloroplast | 2.7.1.25 | At2g14750 or At5g67520 or At4g39940 | -
3'-phospho-5'-adenylyl sulfate 3'-phosphohydrolase | H2O, water + 3'-Phosphoadenylyl sulfate → Orthophosphate + 4 H+, proton + Adenosine 5-phosphosulfate | chloroplast | 3.1.3.7 | - | -
beta-D-Glucose 6-phosphate ketol-isomerase | 2 H+, proton + beta-D-glucose 6-phosphate ⇌ D-Fructose 6-phosphate | chloroplast | 5.3.1.9 | ATTanz_1_4G31590 | -
ITP:D-fructose-6-phosphate 1-phosphotransferase | ITP + D-Fructose 6-phosphate → IDP + Fructose 1,6-bisphosphate | chloroplast | 2.7.1.11 | ATTanz_1_2G22440 or ATTanz_1_5G61120 | -
D-mannose-6-phosphate aldose-ketose-isomerase | 2 H+, proton + D-Mannose 6-phosphate ⇌ D-Fructose 6-phosphate | chloroplast | 5.3.1.8 | Potri.004G099100 or Potri.017G115500 | -
N-(5-Phospho-beta-D-ribosyl)anthranilate ketol-isomerase | 3 H+, proton + N-(5-Phospho-D-ribosyl)anthranilate → 1-(2-Carboxyphenylamino)-1-deoxy-D-ribulose 5-phosphate | chloroplast | 5.3.1.24 | ATTanz_1_1G16600 or ATTanz_1_1G36090 or ATTanz_1_5G14340 | -
1-(2-Carboxyphenylamino)-1-deoxy-D-ribulose-5-phosphate carboxy-lyase(cyclizing) | 1-(2-Carboxyphenylamino)-1-deoxy-D-ribulose 5-phosphate → H2O, water + CO2, carbon dioxide + Indoleglycerol phosphate | chloroplast | 4.1.1.48 | - | -
GTP phosphohydrolase | H2O, water + Guanosine triphosphate → Orthophosphate + Guanosine diphosphate + H+, proton | chloroplast | 3.6.1.5, 3.6.5.1, 3.6.5.2, 3.6.5.3 | OtCpg00250 | -
isopentenyl-diphosphate:ferredoxin oxidoreductase | 2 H+, proton + 2 Reduced ferredoxin + [PR0101] 1-Hydroxy-2-methyl-2-butenyl_4-diphosphate → H2O, water + [PR0101] Isopentenyl_diphosphate + 2 Oxidized ferredoxin | chloroplast | 1.17.7.4 | ATTanz_1_4G41530 | -
adenylylsulfate sulfohydrolase | H2O, water + Adenosine 5-phosphosulfate → Adenosine 5-monophosphate + Sulfate + 2 H+, proton | chloroplast | 3.6.2.1 | At3g56490 | -
adenosine 5'-monophosphate phosphohydrolase | H2O, water + Adenosine 5-monophosphate → Orthophosphate + Adenosine | chloroplast | 3.1.3.5 | GRMZM2G044819_T01.CDS or GRMZM2G044819_T02.CDS or GRMZM2G044819_T03.CDS | -
ATP:adenosine 5'-phosphotransferase | Adenosine 5-triphosphate + Adenosine → Adenosine 5-diphosphate + Adenosine 5-monophosphate + H+, proton | chloroplast | 2.7.1.20 | GRMZM2G144245_T01.CDS or GRMZM2G051842_T01.CDS or GRMZM2G171400_T01.CDS or GRMZM2G473104_T01.CDS or GRMZM2G072091_T01.CDS or GRMZM2G121128_T01.CDS or GRMZM2G051842_T02.CDS | -
AMP aminohydrolase | H2O, water + Adenosine 5-monophosphate + H+, proton → Ammonia + Inosine 5-Monophosphate | chloroplast | 3.5.4.17, 3.5.4.6 | Potri.006G102000 or Potri.016G119300 or Potri.010G034800 | -
IMP:NAD+ oxidoreductase | H2O, water + NAD+ + H+, proton + Inosine 5-Monophosphate ⇌ NADH + Xanthosine 5'-phosphate | chloroplast | 1.1.1.205 | GRMZM2G035042_T01.CDS | -
xanthosine-5'-phosphate:L-glutamine amido-ligase (AMP-forming) | H2O, water + Adenosine 5-triphosphate + Glutamine + Xanthosine 5'-phosphate → Diphosphate, Pyrophosphate + Adenosine 5-monophosphate + Glutamate + 2 H+, proton + GMP | chloroplast | 6.3.5.2 | GRMZM2G029573_T02.CDS or GRMZM2G029573_T03.CDS or GRMZM2G029573_T04.CDS or GRMZM2G147450_T03.CDS or GRMZM2G147450_T01.CDS or GRMZM2G147450_T02.CDS or GRMZM2G029573_T01.CDS | -
guanosine-3',5'-bis(diphosphate) 3'-diphosphohydrolase | H2O, water + Guanosine 3',5'-bis(diphosphate) ⇌ Diphosphate, Pyrophosphate + Guanosine diphosphate + H+, proton | chloroplast | 3.1.7.2 | GRMZM2G086714_T01.CDS or GRMZM2G106931_T01.CDS | -
R12638 | [PR0101] Isopentenyl_diphosphate + Neryl diphosphate ⇌ Diphosphate, Pyrophosphate + 2-cis,6-cis-Farnesyl diphosphate | chloroplast | 2.5.1.142, 2.5.1.92 | K7WQ45 | -
R12639 | [PR0101] Isopentenyl_diphosphate + 2-cis,6-cis-Farnesyl diphosphate ⇌ Diphosphate, Pyrophosphate + Nerylneryl diphosphate | chloroplast | 2.5.1.142 | K7WQ45 | -
dimethylallyl diphosphate:ferredoxin oxidoreductase | 2 H+, proton + 2 Reduced ferredoxin + [PR0101] 1-Hydroxy-2-methyl-2-butenyl_4-diphosphate → H2O, water + 2 Oxidized ferredoxin + Dimethylallyl_diphosphate | chloroplast | 1.17.7.4 | ATTanz_1_4G41530 | -
L-cysteinylglycine dipeptidase | H2O, water + Cys-Gly → Glycine + Cysteine | chloroplast | 3.4.11.1, 3.4.11.2, 3.4.11.23, 3.4.13.- | At4g30910 or At4g30920 | -
L-cysteine:sulfur-acceptor sulfurtransferase | Cysteine + [Protein]-L-cysteine ⇌ L-Alanine + [Protein]-S-sulfanyl-L-cysteine | chloroplast | 2.8.1.7 | ATTanz_1_1G17330 | -
[enzyme]-S-sulfanylcysteine:sulfur-acceptor sulfurtransferase | [Protein]-L-cysteine + [Enzyme]-S-sulfanylcysteine ⇌ [Enzyme]-cysteine + [Protein]-S-sulfanyl-L-cysteine | chloroplast | 2.8.1.7 | ATTanz_1_1G17330 | -
R12690 | [Protein]-S-sulfanyl-L-cysteine + Thioredoxin → H+, proton + Hydrosulfide + [Protein]-L-cysteine + Thioredoxin disulfide | chloroplast | 2.8.1.2 | - | -
tRNA (N6-dimethylallyladenosine):sulfur-donor,S-adenosyl-L-methionine C2-methylthiotransferase | NADPH + 2 S-Adenosylmethionine + tRNA containing 6-isopentenyladenosine + Sulfur donor ⇌ NADP+ + Adenosylhomocysteine + L-Methionine + H+, proton + 5'-Deoxyadenosine + 2-Methylthio-N6-dimethylallyladenine in tRNA | chloroplast | 2.8.4.3 | ATTanz_1_4G43510 | -
R10646 | NADPH + S-Adenosylmethionine + tRNA containing 6-isopentenyladenosine + Sulfur donor ⇌ NADP+ + L-Methionine + 5'-Deoxyadenosine + 2-Thio-N6-dimethylallyladenine in tRNA | chloroplast | 2.8.4.3 | ATTanz_1_4G43510 | -
R10647 | S-Adenosylmethionine + 2-Thio-N6-dimethylallyladenine in tRNA ⇌ Adenosylhomocysteine + H+, proton + 2-Methylthio-N6-dimethylallyladenine in tRNA | chloroplast | 2.8.4.3 | ATTanz_1_4G43510 | -
ATP:HCO3- phosphotransferase | Adenosine 5-triphosphate + 2 H+, proton + Bicarbonate → Adenosine 5-diphosphate + Carboxyphosphate | chloroplast | 6.3.5.5 | ATTanz_1_1G36510 or ATTanz_1_3G36820 | -
R10949 | Ammonia + Carboxyphosphate → Orthophosphate + 3 H+, proton + Carbamate | chloroplast | 6.3.5.5 | ATTanz_1_1G36510 or ATTanz_1_3G36820 | -
AGN dehydratase | H+, proton + Arogenate → H2O, water + CO2, carbon dioxide + Phenylalanine | chloroplast | 4.2.1.91 | ATTanz_1_2G27440 or ATTanz_1_3G16890 or ATTanz_1_5G29320 | -
3-aminopropanal:NAD+ oxidoreductase | H2O, water + NAD+ + 3-Aminopropanal → NADH + H+, proton + beta-Alanine | chloroplast | 1.2.1.19, 1.2.1.3, 1.2.1.5 | At4g34240 or At1g74920 | -
ATP sulfurylase | Adenosine 5-triphosphate + Sulfate + H+, proton → Diphosphate, Pyrophosphate + Adenosine 5-phosphosulfate | chloroplast | 2.7.7.4 | ATTanz_1_3G32100 or ATTanz_1_4G21840 or ATTanz_1_5G43890 | -
Fd-NO2 reductase | 8 H+, proton + Nitrite + 6 Reduced ferredoxin → 2 H2O, water + Ammonia + 6 Oxidized ferredoxin | chloroplast | 1.7.7.1 | ATTanz_1_2G16370 | -
L-histidinol:NAD+ oxidoreductase | H2O, water + 2 NAD+ + L-histidinol → 2 NADH + 2 H+, proton + L-Histidine | chloroplast | 1.1.1.23 | At5g63890 | -
SO3 reductase | 7 H+, proton + Sulfite + 6 Reduced ferredoxin → 3 H2O, water + 6 Oxidized ferredoxin + Hydrosulfide | chloroplast | 1.8.7.1 | ATTanz_1_5G13420 | -
1D-myo-inositol 3-phosphate phosphohydrolase | H2O, water + 1D-myo-Inositol 3-phosphate → Orthophosphate + 2 H+, proton + myo-Inositol | chloroplast | 3.1.3.25 | At1g31190 or At4g39120 | -
DAP decarboxylase | H+, proton + meso-Diaminopimelate → CO2, carbon dioxide + Lysine | chloroplast | 4.1.1.20 | ATTanz_1_3G23420 or ATTanz_1_5G20020 | -
formate:NADP+ oxidoreductase | NADP+ + Formate ⇌ NADPH + CO2, carbon dioxide | chloroplast | 1.17.1.10 | GRMZM2G085078_T01.CDS or GRMZM2G085078_T02.CDS | -
(E)-4-hydroxy-3-methylbut-2-enyl-diphosphate synthase | H+, proton + 2 Reduced ferredoxin + 2-C-Methyl-D-erythritol 2 4-cyclodiphosphate → H2O, water + 2 Oxidized ferredoxin + [PR0101] 1-Hydroxy-2-methyl-2-butenyl_4-diphosphate | chloroplast | 1.17.7.1 | - | -
rxn03005 | H2O, water + 5,10-Methenyltetrahydrofolate + 5-phosphoribosylglycineamide → 2 H+, proton + 5,6,7,8-Tetrahydrofolate + 5-phosphoribosyl-formylglycinamide | chloroplast | 2.1.2.2 | At1g31220 | -
adomet-dependent methyltransferase | S-Adenosylmethionine + Tetrahydropteroyltri-L-glutamate ⇌ Adenosylhomocysteine + H+, proton + 5-Methyltetrahydropteroyltri-L-glutamate | chloroplast | 2.1.1.- | - | -
prephenate:NADP+ oxidoreductase(decarboxylating) | NADP+ + H+, proton + Prephenate → NADPH + CO2, carbon dioxide + 3-(4-Hydroxyphenyl)pyruvate | chloroplast | 1.3.1.13 | - | -
ATP:dGDP phosphotransferase | Adenosine 5-triphosphate + H+, proton + dGDP → Adenosine 5-diphosphate + dGTP | chloroplast | 2.7.4.6 | At4g11010 or At5g63310 or At4g23900 | -
dGTP:pyruvate 2-O-phosphotransferase | Phosphoenolpyruvate + 2 H+, proton + dGDP → Pyruvate + dGTP | chloroplast | 2.7.1.40 | (At1g32440 and At3g22960) or (At3g22960 and At5g52920) | -